One subsystem of modelPP_Amylase (edkerk/pcSecYeastSpecies), a genome-scale metabolic model of Komagataella phaffii GS115: 6212 reactions and 186 genes (part 24 of 29).
The model file names no subsystems; reactions are grouped by the subsystem or pathway that their identifiers have in BiGG, VMH, KEGG or MetaCyc, so a group may be only a fragment of its pathway.

5001. Importing PAS_chr4_0819 into m
   PAS_chr4_0819_peptide [cytoplasm] -> PAS_chr4_0819_peptide [mitochondrion]

5002. export PAS_chr4_0819 subunit from m
   PAS_chr4_0819_subunit [mitochondrion] -> PAS_chr4_0819_subunit [cytoplasm]

5003. Importing PAS_chr4_0821 into p
   PAS_chr4_0821_peptide [cytoplasm] -> PAS_chr4_0821_peptide [peroxisome]

5004. export PAS_chr4_0821 subunit from p
   PAS_chr4_0821_subunit [peroxisome] -> PAS_chr4_0821_subunit [cytoplasm]

5005. PAS_chr4_0830 Signal peptidase
   H2O [cytoplasm] + PAS_chr4_0830_translocate_3 [cytoplasm] -> PAS_chr4_0830 [endoplasmic reticulum] + PAS_chr4_0830_sp [endoplasmic reticulum]

5006. PAS_chr4_0830_export sp to cytosol
   PAS_chr4_0830_sp [endoplasmic reticulum] -> PAS_chr4_0830_sp [cytoplasm]

5007. PAS_chr4_0830_OG_M1_M9_Survaliancecplx formation of misfoled protein_Yos9p_Hrd1p_Hrd3p
   8 Ubiquitin_for_Transfer [cytoplasm] + PAS_chr4_0830_OG_M1_M9_misf_G5 [endoplasmic reticulum] -> 8 Ubiquitin [cytoplasm] + PAS_chr4_0830_OG_M1_M9_misf_G6 [cytoplasm]

5008. PAS chr4 0830 OG M1 M9 ERAD sec Dsk2p Rad23p Png1p Uba1p complex
   PAS_chr4_0830_OG_M1_M9_misf_G6 [cytoplasm] -> 2 N-Acetyl-D-glucosamine 1-phosphate [cytoplasm] + 8 D-Mannose [endoplasmic reticulum] + PAS_chr4_0830_misfolding [cytoplasm]

5009. PAS_chr4_0830_OG_M1_M8_COPII_common_ERGLA_Sec12p_Sar1p_Sec23p_Sec24p_Erv29p COPII formation
   PAS_chr4_0830_OG_M1_M8_COP_coated [endoplasmic reticulum] -> PAS_chr4_0830_OG_M1_M8_COP_coated [cytoplasm]

5010. PAS_chr4_0830_OG_M1_M8_COPII_common_ERGLA_Ypt1p_Uso1p_bug1p_Bet3p_Bet5p_Trs20p_Trs23p_Trs31p_Trs33p COPII fusion
   H2O [cytoplasm] + GTP [cytoplasm] + PAS_chr4_0830_OG_M1_M8_COP_coated [cytoplasm] -> H+ [cytoplasm] + Phosphate [cytoplasm] + GDP [cytoplasm] + PAS_chr4_0830_OG_M1_M8 [Golgi]

5011. PAS chr4 0830 OG M1 M8 GNG G4 GOG G1 mature transportFromGolgiToOthercompartment
   PAS_chr4_0830_OG_M1_M8_GNG_G4_GOG_G1_mature [Golgi] -> PAS_chr4_0830_folding [mitochondrion]

5012. KYN3OX_no_1_fwd_complex_formation
   PAS_chr4_0830_folding [mitochondrion] -> KYN3OX_no_1_fwd_complex [cytoplasm]

5013. PAS_chr4_0836_Post_translation_PSTA_sec_BIP_NEFS_complex
   16 H2O [cytoplasm] + 16 ATP [cytoplasm] + PAS_chr4_0836_translocate_3 [cytoplasm] -> 16 H+ [cytoplasm] + 16 Phosphate [cytoplasm] + 16 ADP [cytoplasm] + PAS_chr4_0836 [endoplasmic reticulum]

5014. PAS_chr4_0836_Signal peptidase
   H2O [cytoplasm] + PAS_chr4_0836_translocate_3 [cytoplasm] -> PAS_chr4_0836 [endoplasmic reticulum] + PAS_chr4_0836_sp [endoplasmic reticulum]

5015. PAS_chr4_0836_export sp to cytosol
   PAS_chr4_0836_sp [endoplasmic reticulum] -> PAS_chr4_0836_sp [cytoplasm]

5016. PAS_chr4_0836_Survaliancecplx formation of misfoled protein_Yos9p_Hrd1p_Hrd3p
   8 Ubiquitin_for_Transfer [cytoplasm] + PAS_chr4_0836_misf_G5 [endoplasmic reticulum] -> 8 Ubiquitin [cytoplasm] + PAS_chr4_0836_misf_G6 [cytoplasm]

5017. PAS_chr4_0836_COPII_common_ERGLA_Sec12p_Sar1p_Sec23p_Sec24p_Erv29p COPII formation
   PAS_chr4_0836_COP_coated [endoplasmic reticulum] -> PAS_chr4_0836_COP_coated [cytoplasm]

5018. PAS_chr4_0836_COPII_common_ERGLA_Ypt1p_Uso1p_bug1p_Bet3p_Bet5p_Trs20p_Trs23p_Trs31p_Trs33p COPII fusion
   H2O [cytoplasm] + GTP [cytoplasm] + PAS_chr4_0836_COP_coated [cytoplasm] -> H+ [cytoplasm] + Phosphate [cytoplasm] + GDP [cytoplasm] + PAS_chr4_0836 [Golgi]

5019. PAS chr4 0836 mature LDSV Arf1p Sec3p Sec5p Sec6p Sec8p Sec10p Sec15p Exo70p Exo84p Sec4p Chc1p Clc1p
   H2O [cytoplasm] + GTP [cytoplasm] + PAS_chr4_0836_mature [Golgi] -> H+ [cytoplasm] + Phosphate [cytoplasm] + GDP [cytoplasm] + PAS_chr4_0836_folding [cell envelope]

5020. PTRCt3i_no_2_fwd_complex_formation
   PAS_chr4_0836_folding [cell envelope] -> PTRCt3i_no_2_fwd_complex [cytoplasm]

5021. SPMDt3i_no_2_fwd_complex_formation
   PAS_chr4_0836_folding [cell envelope] -> SPMDt3i_no_2_fwd_complex [cytoplasm]

5022. SPRMt2i_no_2_fwd_complex_formation
   PAS_chr4_0836_folding [cell envelope] -> SPRMt2i_no_2_fwd_complex [cytoplasm]

5023. PAS_chr4_0840 Signal peptidase
   H2O [cytoplasm] + PAS_chr4_0840_translocate_3 [cytoplasm] -> PAS_chr4_0840 [endoplasmic reticulum] + PAS_chr4_0840_sp [endoplasmic reticulum]

5024. PAS_chr4_0840_export sp to cytosol
   PAS_chr4_0840_sp [endoplasmic reticulum] -> PAS_chr4_0840_sp [cytoplasm]

5025. PAS_chr4_0840_Survaliancecplx formation of misfoled protein_Yos9p_Hrd1p_Hrd3p
   8 Ubiquitin_for_Transfer [cytoplasm] + PAS_chr4_0840_misf_G5 [endoplasmic reticulum] -> 8 Ubiquitin [cytoplasm] + PAS_chr4_0840_misf_G6 [cytoplasm]

5026. PAS_chr4_0840_COPII_common_ERGLA_Sec12p_Sar1p_Sec23p_Sec24p_Erv29p COPII formation
   PAS_chr4_0840_COP_coated [endoplasmic reticulum] -> PAS_chr4_0840_COP_coated [cytoplasm]

5027. PAS_chr4_0840_COPII_common_ERGLA_Ypt1p_Uso1p_Bet3p_Bet5p_Trs20p_Trs23p_Trs31p_Trs33p COPII fusion
   H2O [cytoplasm] + GTP [cytoplasm] + PAS_chr4_0840_COP_coated [cytoplasm] -> H+ [cytoplasm] + Phosphate [cytoplasm] + GDP [cytoplasm] + PAS_chr4_0840 [Golgi]

5028. PAS chr4 0840 mature GLER COPI formation Arf1p Gea2p Rer1p Erd2p Cop1p Sec26p Sec27p Sec21p Ret2p Sec28p Ret3p
   2 H2O [cytoplasm] + 2 GTP [cytoplasm] + PAS_chr4_0840_mature [Golgi] -> 2 H+ [cytoplasm] + 2 Phosphate [cytoplasm] + 2 GDP [cytoplasm] + PAS_chr4_0840_mature_COPI_G1 [cytoplasm]

5029. PAS chr4 0840 mature GLER COPI uncoating and fission Rer1p Ret2p Cop1p Sec27p Sec21p Bet1p
   PAS_chr4_0840_mature_COPI_G1 [cytoplasm] -> PAS_chr4_0840_mature [endoplasmic reticulum]

5030. Importing PAS_chr4_0866 into vm
   PAS_chr4_0866_peptide [cytoplasm] -> PAS_chr4_0866_peptide [vacuolar membrane]

5031. export PAS_chr4_0866 subunit from vm
   PAS_chr4_0866_subunit [vacuolar membrane] -> PAS_chr4_0866_subunit [cytoplasm]

5032. PAS_chr4_0874_Post_translation_PSTA_sec_BIP_NEFS_complex
   5 H2O [cytoplasm] + 5 ATP [cytoplasm] + PAS_chr4_0874_translocate_3 [cytoplasm] -> 5 H+ [cytoplasm] + 5 Phosphate [cytoplasm] + 5 ADP [cytoplasm] + PAS_chr4_0874 [endoplasmic reticulum]

5033. PAS_chr4_0874_Signal peptidase
   H2O [cytoplasm] + PAS_chr4_0874_translocate_3 [cytoplasm] -> PAS_chr4_0874 [endoplasmic reticulum] + PAS_chr4_0874_sp [endoplasmic reticulum]

5034. PAS_chr4_0874_export sp to cytosol
   PAS_chr4_0874_sp [endoplasmic reticulum] -> PAS_chr4_0874_sp [cytoplasm]

5035. PAS_chr4_0874_ERADM_sec_Sbh1p_Sss1p_Ssh1p_Cdc48p_Ubx2p_Ufd1p_Npl4p_complex
   8 Ubiquitin_for_Transfer [cytoplasm] + PAS_chr4_0874_misf_G5 [endoplasmic reticulum] -> 8 Ubiquitin [cytoplasm] + PAS_chr4_0874_misf_G6 [cytoplasm]

5036. PAS_chr4_0874_COPII_common_ERGLA_Sec12p_Sar1p_Sec23p_Sec24p_Erv29p COPII formation
   PAS_chr4_0874_COP_coated [endoplasmic reticulum] -> PAS_chr4_0874_COP_coated [cytoplasm]

5037. PAS_chr4_0874_COPII_common_ERGLA_Ypt1p_Uso1p_bug1p_Bet3p_Bet5p_Trs20p_Trs23p_Trs31p_Trs33p COPII fusion
   H2O [cytoplasm] + GTP [cytoplasm] + PAS_chr4_0874_COP_coated [cytoplasm] -> H+ [cytoplasm] + Phosphate [cytoplasm] + GDP [cytoplasm] + PAS_chr4_0874 [Golgi]

5038. PAS chr4 0874 mature GLER COPI formation Arf1p Gea2p Rer1p Erd2p Cop1p Sec26p Sec27p Sec21p Ret2p Sec28p Ret3p
   2 H2O [cytoplasm] + 2 GTP [cytoplasm] + PAS_chr4_0874_mature [Golgi] -> 2 H+ [cytoplasm] + 2 Phosphate [cytoplasm] + 2 GDP [cytoplasm] + PAS_chr4_0874_mature_COPI_G1 [cytoplasm]

5039. PAS chr4 0874 mature GLER COPI uncoating and fission Rer1p Ret2p Cop1p Sec27p Sec21p Bet1p
   PAS_chr4_0874_mature_COPI_G1 [cytoplasm] -> PAS_chr4_0874_mature [endoplasmic reticulum]

5040. PAS_chr4_0874_mature_GLER3_final demand
   PAS_chr4_0874_mature [endoplasmic reticulum] -> PAS_chr4_0874_folding [endoplasmic reticulum membrane]

5041. NTMELYSH_no_2_fwd_complex_formation
   PAS_chr4_0874_folding [endoplasmic reticulum membrane] -> NTMELYSH_no_2_fwd_complex [cytoplasm]

5042. PAS_chr4_0877_Post_translation_PSTA_sec_BIP_NEFS_complex
   8 H2O [cytoplasm] + 8 ATP [cytoplasm] + PAS_chr4_0877_translocate_3 [cytoplasm] -> 8 H+ [cytoplasm] + 8 Phosphate [cytoplasm] + 8 ADP [cytoplasm] + PAS_chr4_0877 [endoplasmic reticulum]

5043. PAS_chr4_0877_Signal peptidase
   H2O [cytoplasm] + PAS_chr4_0877_translocate_3 [cytoplasm] -> PAS_chr4_0877 [endoplasmic reticulum] + PAS_chr4_0877_sp [endoplasmic reticulum]

5044. PAS_chr4_0877_export sp to cytosol
   PAS_chr4_0877_sp [endoplasmic reticulum] -> PAS_chr4_0877_sp [cytoplasm]

5045. PAS_chr4_0877_M9_Survaliancecplx formation of misfoled protein_Yos9p_Hrd1p_Hrd3p
   8 Ubiquitin_for_Transfer [cytoplasm] + PAS_chr4_0877_M9_misf_G5 [endoplasmic reticulum] -> 8 Ubiquitin [cytoplasm] + PAS_chr4_0877_M9_misf_G6 [cytoplasm]

5046. PAS chr4 0877 M9 ERAD sec Dsk2p Rad23p Png1p Uba1p complex
   PAS_chr4_0877_M9_misf_G6 [cytoplasm] -> 2 N-Acetyl-D-glucosamine 1-phosphate [cytoplasm] + 7 D-Mannose [endoplasmic reticulum] + PAS_chr4_0877_misfolding [cytoplasm]

5047. PAS_chr4_0877_M8_COPII_common_ERGLA_Sec12p_Sar1p_Sec23p_Sec24p_Erv29p COPII formation
   PAS_chr4_0877_M8_COP_coated [endoplasmic reticulum] -> PAS_chr4_0877_M8_COP_coated [cytoplasm]

5048. PAS_chr4_0877_M8_COPII_common_ERGLA_Ypt1p_Uso1p_Bet3p_Bet5p_Trs20p_Trs23p_Trs31p_Trs33p COPII fusion
   H2O [cytoplasm] + GTP [cytoplasm] + PAS_chr4_0877_M8_COP_coated [cytoplasm] -> H+ [cytoplasm] + Phosphate [cytoplasm] + GDP [cytoplasm] + PAS_chr4_0877_M8 [Golgi]

5049. PAS chr4 0877 M8 GNG G4 mature transportFromGolgiToOthercompartment
   PAS_chr4_0877_M8_GNG_G4_mature [Golgi] -> PAS_chr4_0877_folding [mitochondrion]

5050. MALSUCCtm_no_2_fwd_complex_formation
   PAS_chr4_0877_folding [mitochondrion] -> MALSUCCtm_no_2_fwd_complex [cytoplasm]

5051. MALSUCCtm_no_2_rvs_complex_formation
   PAS_chr4_0877_folding [mitochondrion] -> MALSUCCtm_no_2_rvs_complex [cytoplasm]

5052. MALtm_no_2_fwd_complex_formation
   PAS_chr4_0877_folding [mitochondrion] -> MALtm_no_2_fwd_complex [cytoplasm]

5053. SUCCtm_no_1_fwd_complex_formation
   PAS_chr4_0877_folding [mitochondrion] -> SUCCtm_no_1_fwd_complex [cytoplasm]

5054. SUCFUMtm_no_1_fwd_complex_formation
   PAS_chr4_0877_folding [mitochondrion] -> SUCFUMtm_no_1_fwd_complex [cytoplasm]

5055. Importing PAS_chr4_0892 into m
   PAS_chr4_0892_peptide [cytoplasm] -> PAS_chr4_0892_peptide [mitochondrion]

5056. export PAS_chr4_0892 subunit from m
   PAS_chr4_0892_subunit [mitochondrion] -> PAS_chr4_0892_subunit [cytoplasm]

5057. Importing PAS_chr4_0906 into n
   PAS_chr4_0906_peptide [cytoplasm] -> PAS_chr4_0906_peptide [nucleus]

5058. export PAS_chr4_0906 subunit from n
   PAS_chr4_0906_subunit [nucleus] -> PAS_chr4_0906_subunit [cytoplasm]

5059. PAS_chr4_0953_Post_translation_PSTA_sec_BIP_NEFS_complex
   3 H2O [cytoplasm] + 3 ATP [cytoplasm] + PAS_chr4_0953_translocate_3 [cytoplasm] -> 3 H+ [cytoplasm] + 3 Phosphate [cytoplasm] + 3 ADP [cytoplasm] + PAS_chr4_0953 [endoplasmic reticulum]

5060. PAS_chr4_0953_Signal peptidase
   H2O [cytoplasm] + PAS_chr4_0953_translocate_3 [cytoplasm] -> PAS_chr4_0953 [endoplasmic reticulum] + PAS_chr4_0953_sp [endoplasmic reticulum]

5061. PAS_chr4_0953_export sp to cytosol
   PAS_chr4_0953_sp [endoplasmic reticulum] -> PAS_chr4_0953_sp [cytoplasm]

5062. PAS chr4 0953 GPI G6 ERADM sec Sbh1p Sss1p Ssh1p Cdc48p Ubx2p Ufd1p Npl4p complex
   8 Ubiquitin_for_Transfer [cytoplasm] + PAS_chr4_0953_GPI_G6_misf_G5 [endoplasmic reticulum] -> 8 Ubiquitin [cytoplasm] + PAS_chr4_0953_GPI_G6_misf_G6 [cytoplasm]

5063. PAS_chr4_0953_GPI_G6_COPII_GPI_ERGLB_Sec13p_Sec31p_Sec16p_Sed4p_Sec5p_Sec17p COPII formation
   PAS_chr4_0953_GPI_G6_GPI_G1_COP [endoplasmic reticulum] -> PAS_chr4_0953_GPI_G6_GPI_G2_COP [cytoplasm]

5064. PAS_chr4_0953_GPI_G6_COPII_GPI_ERGLB_Ypt1p_Uso1p_Bet3p_Bet5p_Trs20p_Trs23p_Trs31p_Trs33p_complex COPII fusion
   H2O [cytoplasm] + GTP [cytoplasm] + PAS_chr4_0953_GPI_G6_GPI_G2_COP [cytoplasm] -> H+ [cytoplasm] + Phosphate [cytoplasm] + GDP [cytoplasm] + PAS_chr4_0953_GPI_G6 [Golgi]

5065. PAS chr4 0953 GPI G6 mature GLER COPI formation Arf1p Gea2p Rer1p Erd2p Cop1p Sec26p Sec27p Sec21p Ret2p Sec28p Ret3p
   2 H2O [cytoplasm] + 2 GTP [cytoplasm] + PAS_chr4_0953_GPI_G6_mature [Golgi] -> 2 H+ [cytoplasm] + 2 Phosphate [cytoplasm] + 2 GDP [cytoplasm] + PAS_chr4_0953_GPI_G6_mature_COPI_G1 [cytoplasm]

5066. PAS chr4 0953 GPI G6 mature GLER COPI uncoating and fission Rer1p Ret2p Cop1p Sec27p Sec21p Bet1p
   PAS_chr4_0953_GPI_G6_mature_COPI_G1 [cytoplasm] -> PAS_chr4_0953_mature [endoplasmic reticulum]

5067. PAS_chr4_0953_GPI_G6_mature_GLER3_final demand
   PAS_chr4_0953_mature [endoplasmic reticulum] -> PAS_chr4_0953_folding [endoplasmic reticulum membrane]

5068. C22STDSx_no_1_fwd_complex_formation
   PAS_chr4_0953_folding [endoplasmic reticulum membrane] -> C22STDSx_no_1_fwd_complex [cytoplasm]

5069. LNS14DMx_no_2_fwd_complex_formation
   PAS_chr4_0953_folding [endoplasmic reticulum membrane] -> LNS14DMx_no_2_fwd_complex [cytoplasm]

5070. SQLErx_no_2_fwd_complex_formation
   PAS_chr4_0953_folding [endoplasmic reticulum membrane] -> SQLErx_no_2_fwd_complex [cytoplasm]

5071. Importing PAS_chr4_0960 into m
   PAS_chr4_0960_peptide [cytoplasm] -> PAS_chr4_0960_peptide [mitochondrion]

5072. export PAS_chr4_0960 subunit from m
   PAS_chr4_0960_subunit [mitochondrion] -> PAS_chr4_0960_subunit [cytoplasm]

5073. PAS_chr4_0994_Post_translation_PSTA_sec_BIP_NEFS_complex
   14 H2O [cytoplasm] + 14 ATP [cytoplasm] + PAS_chr4_0994_translocate_3 [cytoplasm] -> 14 H+ [cytoplasm] + 14 Phosphate [cytoplasm] + 14 ADP [cytoplasm] + PAS_chr4_0994 [endoplasmic reticulum]

5074. PAS_chr4_0994_Signal peptidase
   H2O [cytoplasm] + PAS_chr4_0994_translocate_3 [cytoplasm] -> PAS_chr4_0994 [endoplasmic reticulum] + PAS_chr4_0994_sp [endoplasmic reticulum]

5075. PAS_chr4_0994_export sp to cytosol
   PAS_chr4_0994_sp [endoplasmic reticulum] -> PAS_chr4_0994_sp [cytoplasm]

5076. PAS_chr4_0994_M9_Survaliancecplx formation of misfoled protein_Yos9p_Hrd1p_Hrd3p
   8 Ubiquitin_for_Transfer [cytoplasm] + PAS_chr4_0994_M9_misf_G5 [endoplasmic reticulum] -> 8 Ubiquitin [cytoplasm] + PAS_chr4_0994_M9_misf_G6 [cytoplasm]

5077. PAS chr4 0994 M9 ERAD sec Dsk2p Rad23p Png1p Uba1p complex
   PAS_chr4_0994_M9_misf_G6 [cytoplasm] -> 4 N-Acetyl-D-glucosamine 1-phosphate [cytoplasm] + 14 D-Mannose [endoplasmic reticulum] + PAS_chr4_0994_misfolding [cytoplasm]

5078. PAS_chr4_0994_M8_COPII_common_ERGLA_Sec12p_Sar1p_Sec23p_Sec24p_Erv29p COPII formation
   PAS_chr4_0994_M8_COP_coated [endoplasmic reticulum] -> PAS_chr4_0994_M8_COP_coated [cytoplasm]

5079. PAS_chr4_0994_M8_COPII_common_ERGLA_Ypt1p_Uso1p_Bet3p_Bet5p_Trs20p_Trs23p_Trs31p_Trs33p COPII fusion
   H2O [cytoplasm] + GTP [cytoplasm] + PAS_chr4_0994_M8_COP_coated [cytoplasm] -> H+ [cytoplasm] + Phosphate [cytoplasm] + GDP [cytoplasm] + PAS_chr4_0994_M8 [Golgi]

5080. PAS chr4 0994 M8 GNG G4 mature transportFromGolgiToOthercompartment
   PAS_chr4_0994_M8_GNG_G4_mature [Golgi] -> PAS_chr4_0994_folding [cytoplasm]

5081. sec_SRPC_complex_formation
   PAS_chr4_0650_folding [cytoplasm] + PAS_chr3_0509_folding [cytoplasm] + PAS_chr4_0322_folding [cytoplasm] + PAS_chr3_0534_folding [cytoplasm] + PAS_chr1-4_0134_folding [cytoplasm] + PAS_chr1-4_0210_folding [cytoplasm] -> sec_SRPC_complex [endoplasmic reticulum membrane]

5082. sec_Ssa1_Ydj1_Snl1_complex_formation
   PAS_chr4_0552_folding [cytoplasm] + PAS_chr2-2_0066_folding [cytoplasm] + PAS_chr1-4_0091_folding [mitochondrion] -> sec_Ssa1_Ydj1_Snl1_complex [endoplasmic reticulum membrane]

5083. sec_Dsk2p_Rad23p_Png1p_Uba1p_complex_formation
   PAS_chr2-1_0892_folding [cytoplasm] + PAS_chr2-2_0445_folding [nucleus] + PAS_chr1-3_0053_folding [cytoplasm] + PAS_chr3_0856_folding [cytoplasm] -> sec_Dsk2p_Rad23p_Png1p_Uba1p_complex [cytoplasm]

5084. sec_Dsk2p_Rad23p_Uba1p_complex_formation
   PAS_chr2-1_0892_folding [cytoplasm] + PAS_chr2-2_0445_folding [nucleus] + PAS_chr3_0856_folding [cytoplasm] -> sec_Dsk2p_Rad23p_Uba1p_complex [cytoplasm]

5085. Importing AT250_GQ_6800866 into er
   AT250_GQ_6800866_peptide [cytoplasm] -> AT250_GQ_6800866_peptide [endoplasmic reticulum]

5086. export AT250_GQ_6800866 subunit from er
   AT250_GQ_6800866_subunit [endoplasmic reticulum] -> AT250_GQ_6800866_subunit [cytoplasm]

5087. Importing AT250_GQ_6801396 into n
   AT250_GQ_6801396_peptide [cytoplasm] -> AT250_GQ_6801396_peptide [nucleus]

5088. export AT250_GQ_6801396 subunit from n
   AT250_GQ_6801396_subunit [nucleus] -> AT250_GQ_6801396_subunit [cytoplasm]

5089. Importing AT250_GQ_6804378 into erm
   AT250_GQ_6804378_peptide [cytoplasm] -> AT250_GQ_6804378_peptide [endoplasmic reticulum membrane]

5090. export AT250_GQ_6804378 subunit from erm
   AT250_GQ_6804378_subunit [endoplasmic reticulum membrane] -> AT250_GQ_6804378_subunit [cytoplasm]

5091. AT250_GQ_6805290 Signal peptidase
   H2O [cytoplasm] + AT250_GQ_6805290_translocate_3 [cytoplasm] -> AT250_GQ_6805290 [endoplasmic reticulum] + AT250_GQ_6805290_sp [endoplasmic reticulum]

5092. AT250_GQ_6805290_export sp to cytosol
   AT250_GQ_6805290_sp [endoplasmic reticulum] -> AT250_GQ_6805290_sp [cytoplasm]

5093. AT250 GQ 6805290 M9 ERADM sec Sbh1p Sss1p Ssh1p Cdc48p Ubx2p Ufd1p Npl4p complex
   8 Ubiquitin_for_Transfer [cytoplasm] + AT250_GQ_6805290_M9_misf_G5 [endoplasmic reticulum] -> 8 Ubiquitin [cytoplasm] + AT250_GQ_6805290_M9_misf_G6 [cytoplasm]

5094. AT250 GQ 6805290 M9 ERAD sec Dsk2p Rad23p Png1p Uba1p complex
   AT250_GQ_6805290_M9_misf_G6 [cytoplasm] -> 16 N-Acetyl-D-glucosamine 1-phosphate [cytoplasm] + 56 D-Mannose [endoplasmic reticulum] + AT250_GQ_6805290_misfolding [cytoplasm]

5095. AT250_GQ_6805290_M8_COPII_common_ERGLA_Sec12p_Sar1p_Sec23p_Sec24p_Erv29p COPII formation
   AT250_GQ_6805290_M8_COP_coated [endoplasmic reticulum] -> AT250_GQ_6805290_M8_COP_coated [cytoplasm]

5096. AT250_GQ_6805290_M8_COPII_common_ERGLA_Ypt1p_Uso1p_bug1p_Bet3p_Bet5p_Trs20p_Trs23p_Trs31p_Trs33p COPII fusion
   H2O [cytoplasm] + GTP [cytoplasm] + AT250_GQ_6805290_M8_COP_coated [cytoplasm] -> H+ [cytoplasm] + Phosphate [cytoplasm] + GDP [cytoplasm] + AT250_GQ_6805290_M8 [Golgi]

5097. AT250 GQ 6805290 M8 GNG G4 mature GLER COPI formation Arf1p Gea2p Rer1p Erd2p Cop1p Sec26p Sec27p Sec21p Ret2p Sec28p Ret3p
   2 H2O [cytoplasm] + 2 GTP [cytoplasm] + AT250_GQ_6805290_M8_GNG_G4_mature [Golgi] -> 2 H+ [cytoplasm] + 2 Phosphate [cytoplasm] + 2 GDP [cytoplasm] + AT250_GQ_6805290_M8_GNG_G4_mature_COPI_G1 [cytoplasm]

5098. AT250 GQ 6805290 M8 GNG G4 mature GLER COPI uncoating and fission Rer1p Ret2p Cop1p Sec27p Sec21p Bet1p
   AT250_GQ_6805290_M8_GNG_G4_mature_COPI_G1 [cytoplasm] -> AT250_GQ_6805290_mature [endoplasmic reticulum]

5099. AT250_GQ_6805290_M8_GNG_G4_mature_GLER3_final demand
   AT250_GQ_6805290_mature [endoplasmic reticulum] -> AT250_GQ_6805290_folding [endoplasmic reticulum membrane]

5100. PAS_FragB_0027_Post_translation_PSTA_sec_BIP_NEFS_complex
   23 H2O [cytoplasm] + 23 ATP [cytoplasm] + PAS_FragB_0027_translocate_3 [cytoplasm] -> 23 H+ [cytoplasm] + 23 Phosphate [cytoplasm] + 23 ADP [cytoplasm] + PAS_FragB_0027 [endoplasmic reticulum]

5101. PAS_FragB_0027_Signal peptidase
   H2O [cytoplasm] + PAS_FragB_0027_translocate_3 [cytoplasm] -> PAS_FragB_0027 [endoplasmic reticulum] + PAS_FragB_0027_sp [endoplasmic reticulum]

5102. PAS_FragB_0027_export sp to cytosol
   PAS_FragB_0027_sp [endoplasmic reticulum] -> PAS_FragB_0027_sp [cytoplasm]

5103. PAS_FragB_0027_M9_Survaliancecplx formation of misfoled protein_Yos9p_Hrd1p_Hrd3p
   8 Ubiquitin_for_Transfer [cytoplasm] + PAS_FragB_0027_M9_misf_G5 [endoplasmic reticulum] -> 8 Ubiquitin [cytoplasm] + PAS_FragB_0027_M9_misf_G6 [cytoplasm]

5104. PAS FragB 0027 M9 ERAD sec Dsk2p Rad23p Png1p Uba1p complex
   PAS_FragB_0027_M9_misf_G6 [cytoplasm] -> 2 N-Acetyl-D-glucosamine 1-phosphate [cytoplasm] + 7 D-Mannose [endoplasmic reticulum] + PAS_FragB_0027_misfolding [cytoplasm]

5105. PAS_FragB_0027_M8_COPII_common_ERGLA_Sec12p_Sar1p_Sec23p_Sec24p_Erv29p COPII formation
   PAS_FragB_0027_M8_COP_coated [endoplasmic reticulum] -> PAS_FragB_0027_M8_COP_coated [cytoplasm]

5106. PAS_FragB_0027_M8_COPII_common_ERGLA_Ypt1p_Uso1p_Bet3p_Bet5p_Trs20p_Trs23p_Trs31p_Trs33p COPII fusion
   H2O [cytoplasm] + GTP [cytoplasm] + PAS_FragB_0027_M8_COP_coated [cytoplasm] -> H+ [cytoplasm] + Phosphate [cytoplasm] + GDP [cytoplasm] + PAS_FragB_0027_M8 [Golgi]

5107. PAS_FragB_0071_Post_translation_PSTA_sec_BIP_NEFS_complex
   15 H2O [cytoplasm] + 15 ATP [cytoplasm] + PAS_FragB_0071_translocate_3 [cytoplasm] -> 15 H+ [cytoplasm] + 15 Phosphate [cytoplasm] + 15 ADP [cytoplasm] + PAS_FragB_0071 [endoplasmic reticulum]

5108. PAS_FragB_0071_Signal peptidase
   H2O [cytoplasm] + PAS_FragB_0071_translocate_3 [cytoplasm] -> PAS_FragB_0071 [endoplasmic reticulum] + PAS_FragB_0071_sp [endoplasmic reticulum]

5109. PAS_FragB_0071_export sp to cytosol
   PAS_FragB_0071_sp [endoplasmic reticulum] -> PAS_FragB_0071_sp [cytoplasm]

5110. PAS_FragB_0071_ERADM_sec_Sbh1p_Sss1p_Ssh1p_Cdc48p_Ubx2p_Ufd1p_Npl4p_complex
   8 Ubiquitin_for_Transfer [cytoplasm] + PAS_FragB_0071_misf_G5 [endoplasmic reticulum] -> 8 Ubiquitin [cytoplasm] + PAS_FragB_0071_misf_G6 [cytoplasm]

5111. PAS_FragB_0071_COPII_common_ERGLA_Sec12p_Sar1p_Sec23p_Sec24p_Erv29p COPII formation
   PAS_FragB_0071_COP_coated [endoplasmic reticulum] -> PAS_FragB_0071_COP_coated [cytoplasm]

5112. PAS_FragB_0071_COPII_common_ERGLA_Ypt1p_Uso1p_bug1p_Bet3p_Bet5p_Trs20p_Trs23p_Trs31p_Trs33p COPII fusion
   H2O [cytoplasm] + GTP [cytoplasm] + PAS_FragB_0071_COP_coated [cytoplasm] -> H+ [cytoplasm] + Phosphate [cytoplasm] + GDP [cytoplasm] + PAS_FragB_0071 [Golgi]

5113. PAS FragB 0071 mature GLER COPI formation Arf1p Gea2p Rer1p Erd2p Cop1p Sec26p Sec27p Sec21p Ret2p Sec28p Ret3p
   2 H2O [cytoplasm] + 2 GTP [cytoplasm] + PAS_FragB_0071_mature [Golgi] -> 2 H+ [cytoplasm] + 2 Phosphate [cytoplasm] + 2 GDP [cytoplasm] + PAS_FragB_0071_mature_COPI_G1 [cytoplasm]

5114. PAS FragB 0071 mature GLER COPI uncoating and fission Rer1p Ret2p Cop1p Sec27p Sec21p Bet1p
   PAS_FragB_0071_mature_COPI_G1 [cytoplasm] -> PAS_FragB_0071_mature [endoplasmic reticulum]

5115. PAS_FragB_0071_mature_GLER3_final demand
   PAS_FragB_0071_mature [endoplasmic reticulum] -> PAS_FragB_0071_folding [endoplasmic reticulum membrane]

5116. sec_GPIR_complex_formation
   PAS_FragB_0071_folding [endoplasmic reticulum membrane] + PAS_chr4_0261_folding [endoplasmic reticulum] + PAS_chr2-1_0417_folding [endoplasmic reticulum membrane] + PAS_chr3_0475_folding [endoplasmic reticulum membrane] + PAS_chr2-2_0427_folding [endoplasmic reticulum membrane] -> sec_GPIR_complex [endoplasmic reticulum membrane]

5117. PAS_chr1-1_0011_Post_translation_PSTA_sec_BIP_NEFS_complex
   13 H2O [cytoplasm] + 13 ATP [cytoplasm] + PAS_chr1-1_0011_translocate_3 [cytoplasm] -> 13 H+ [cytoplasm] + 13 Phosphate [cytoplasm] + 13 ADP [cytoplasm] + PAS_chr1-1_0011 [endoplasmic reticulum]

5118. PAS_chr1-1_0011_Signal peptidase
   H2O [cytoplasm] + PAS_chr1-1_0011_translocate_3 [cytoplasm] -> PAS_chr1-1_0011 [endoplasmic reticulum] + PAS_chr1-1_0011_sp [endoplasmic reticulum]

5119. PAS_chr1-1_0011_export sp to cytosol
   PAS_chr1-1_0011_sp [endoplasmic reticulum] -> PAS_chr1-1_0011_sp [cytoplasm]

5120. PAS_chr1-1_0011_DSB_Survaliancecplx formation of misfoled protein_Yos9p_Hrd1p_Hrd3p
   8 Ubiquitin_for_Transfer [cytoplasm] + PAS_chr1-1_0011_DSB_misf_G5 [endoplasmic reticulum] -> 8 Ubiquitin [cytoplasm] + PAS_chr1-1_0011_DSB_misf_G6 [cytoplasm]

5121. PAS_chr1-1_0011_DSB_COPII_common_ERGLA_Sec12p_Sar1p_Sec23p_Sec24p_Erv29p COPII formation
   PAS_chr1-1_0011_DSB_COP_coated [endoplasmic reticulum] -> PAS_chr1-1_0011_DSB_COP_coated [cytoplasm]

5122. PAS_chr1-1_0011_DSB_COPII_common_ERGLA_Ypt1p_Uso1p_Bet3p_Bet5p_Trs20p_Trs23p_Trs31p_Trs33p COPII fusion
   H2O [cytoplasm] + GTP [cytoplasm] + PAS_chr1-1_0011_DSB_COP_coated [cytoplasm] -> H+ [cytoplasm] + Phosphate [cytoplasm] + GDP [cytoplasm] + PAS_chr1-1_0011_DSB [Golgi]

5123. PAS chr1-1 0011 DSB mature GLER COPI formation Arf1p Gea2p Rer1p Erd2p Cop1p Sec26p Sec27p Sec21p Ret2p Sec28p Ret3p
   2 H2O [cytoplasm] + 2 GTP [cytoplasm] + PAS_chr1-1_0011_DSB_mature [Golgi] -> 2 H+ [cytoplasm] + 2 Phosphate [cytoplasm] + 2 GDP [cytoplasm] + PAS_chr1-1_0011_DSB_mature_COPI_G1 [cytoplasm]

5124. PAS chr1-1 0011 DSB mature GLER COPI uncoating and fission Rer1p Ret2p Cop1p Sec27p Sec21p Bet1p
   PAS_chr1-1_0011_DSB_mature_COPI_G1 [cytoplasm] -> PAS_chr1-1_0011_mature [endoplasmic reticulum]

5125. PAS_chr1-1_0011_DSB_mature_GLER3_final demand
   PAS_chr1-1_0011_mature [endoplasmic reticulum] -> PAS_chr1-1_0011_folding [endoplasmic reticulum membrane]

5126. sec_PDI1_ERV2_Ero1p_complex_formation
   PAS_chr4_0844_folding [endoplasmic reticulum] + PAS_chr3_0338_folding [endoplasmic reticulum membrane] + PAS_chr1-1_0011_folding [endoplasmic reticulum membrane] -> sec_PDI1_ERV2_Ero1p_complex [endoplasmic reticulum]

5127. sec_pdi1p_ero1p_complex_formation
   PAS_chr4_0844_folding [endoplasmic reticulum] + PAS_chr1-1_0011_folding [endoplasmic reticulum membrane] -> sec_pdi1p_ero1p_complex [endoplasmic reticulum]

5128. PAS_chr1-1_0023_Post_translation_PSTA_sec_BIP_NEFS_complex
   2 H2O [cytoplasm] + 2 ATP [cytoplasm] + PAS_chr1-1_0023_translocate_3 [cytoplasm] -> 2 H+ [cytoplasm] + 2 Phosphate [cytoplasm] + 2 ADP [cytoplasm] + PAS_chr1-1_0023 [endoplasmic reticulum]

5129. PAS_chr1-1_0023_Signal peptidase
   H2O [cytoplasm] + PAS_chr1-1_0023_translocate_3 [cytoplasm] -> PAS_chr1-1_0023 [endoplasmic reticulum] + PAS_chr1-1_0023_sp [endoplasmic reticulum]

5130. PAS_chr1-1_0023_export sp to cytosol
   PAS_chr1-1_0023_sp [endoplasmic reticulum] -> PAS_chr1-1_0023_sp [cytoplasm]

5131. PAS_chr1-1_0023_ERADM_sec_Sbh1p_Sss1p_Ssh1p_Cdc48p_Ubx2p_Ufd1p_Npl4p_complex
   8 Ubiquitin_for_Transfer [cytoplasm] + PAS_chr1-1_0023_misf_G5 [endoplasmic reticulum] -> 8 Ubiquitin [cytoplasm] + PAS_chr1-1_0023_misf_G6 [cytoplasm]

5132. PAS_chr1-1_0023_COPII_common_ERGLA_Sec12p_Sar1p_Sec23p_Sec24p_Erv29p COPII formation
   PAS_chr1-1_0023_COP_coated [endoplasmic reticulum] -> PAS_chr1-1_0023_COP_coated [cytoplasm]

5133. PAS_chr1-1_0023_COPII_common_ERGLA_Ypt1p_Uso1p_bug1p_Bet3p_Bet5p_Trs20p_Trs23p_Trs31p_Trs33p COPII fusion
   H2O [cytoplasm] + GTP [cytoplasm] + PAS_chr1-1_0023_COP_coated [cytoplasm] -> H+ [cytoplasm] + Phosphate [cytoplasm] + GDP [cytoplasm] + PAS_chr1-1_0023 [Golgi]

5134. PAS chr1-1 0023 mature GLER COPI formation Arf1p Gea2p Rer1p Erd2p Cop1p Sec26p Sec27p Sec21p Ret2p Sec28p Ret3p
   2 H2O [cytoplasm] + 2 GTP [cytoplasm] + PAS_chr1-1_0023_mature [Golgi] -> 2 H+ [cytoplasm] + 2 Phosphate [cytoplasm] + 2 GDP [cytoplasm] + PAS_chr1-1_0023_mature_COPI_G1 [cytoplasm]

5135. PAS chr1-1 0023 mature GLER COPI uncoating and fission Rer1p Ret2p Cop1p Sec27p Sec21p Bet1p
   PAS_chr1-1_0023_mature_COPI_G1 [cytoplasm] -> PAS_chr1-1_0023_mature [endoplasmic reticulum]

5136. PAS_chr1-1_0023_mature_GLER3_final demand
   PAS_chr1-1_0023_mature [endoplasmic reticulum] -> PAS_chr1-1_0023_folding [endoplasmic reticulum membrane]

5137. sec_SEC61SEC63C_complex_formation
   PAS_chr2-2_0210_folding [endoplasmic reticulum membrane] + PAS_chr1-3_0202_folding [endoplasmic reticulum membrane] + PAS_chr1-1_0023_folding [endoplasmic reticulum membrane] + PAS_chr2-1_0433_folding [endoplasmic reticulum membrane] + PAS_chr3_1014_folding [endoplasmic reticulum membrane] + PAS_chr4_0395_folding [endoplasmic reticulum membrane] + PAS_chr2-1_0448_folding [cytoplasm] -> sec_SEC61SEC63C_complex [endoplasmic reticulum membrane]

5138. sec_Sbh1p_Sss1p_Ssh1p_Cdc48p_Ubx2p_Ufd1p_Npl4p_complex_formation
   PAS_FragD_0026_folding [cytoplasm] + PAS_chr2-2_0210_folding [endoplasmic reticulum membrane] + PAS_chr1-1_0023_folding [endoplasmic reticulum membrane] + PAS_chr1-4_0629_folding [endoplasmic reticulum membrane] + PAS_chr1-1_0084_folding [endoplasmic reticulum membrane] + PAS_chr1-1_0367_folding [cytoplasm] + AT250_GQ_6801396_folding [nucleus] -> sec_Sbh1p_Sss1p_Ssh1p_Cdc48p_Ubx2p_Ufd1p_Npl4p_complex [endoplasmic reticulum membrane]

5139. PAS_chr1-1_0035_Post_translation_PSTA_sec_BIP_NEFS_complex
   18 H2O [cytoplasm] + 18 ATP [cytoplasm] + PAS_chr1-1_0035_translocate_3 [cytoplasm] -> 18 H+ [cytoplasm] + 18 Phosphate [cytoplasm] + 18 ADP [cytoplasm] + PAS_chr1-1_0035 [endoplasmic reticulum]

5140. PAS_chr1-1_0035_Signal peptidase
   H2O [cytoplasm] + PAS_chr1-1_0035_translocate_3 [cytoplasm] -> PAS_chr1-1_0035 [endoplasmic reticulum] + PAS_chr1-1_0035_sp [endoplasmic reticulum]

5141. PAS_chr1-1_0035_export sp to cytosol
   PAS_chr1-1_0035_sp [endoplasmic reticulum] -> PAS_chr1-1_0035_sp [cytoplasm]

5142. PAS_chr1-1_0035_Survaliancecplx formation of misfoled protein_Yos9p_Hrd1p_Hrd3p
   8 Ubiquitin_for_Transfer [cytoplasm] + PAS_chr1-1_0035_misf_G5 [endoplasmic reticulum] -> 8 Ubiquitin [cytoplasm] + PAS_chr1-1_0035_misf_G6 [cytoplasm]

5143. PAS_chr1-1_0035_COPII_common_ERGLA_Sec12p_Sar1p_Sec23p_Sec24p_Erv29p COPII formation
   PAS_chr1-1_0035_COP_coated [endoplasmic reticulum] -> PAS_chr1-1_0035_COP_coated [cytoplasm]

5144. PAS_chr1-1_0035_COPII_common_ERGLA_Ypt1p_Uso1p_Bet3p_Bet5p_Trs20p_Trs23p_Trs31p_Trs33p COPII fusion
   H2O [cytoplasm] + GTP [cytoplasm] + PAS_chr1-1_0035_COP_coated [cytoplasm] -> H+ [cytoplasm] + Phosphate [cytoplasm] + GDP [cytoplasm] + PAS_chr1-1_0035 [Golgi]

5145. PAS chr1-1 0035 mature transportFromGolgiToOthercompartment
   PAS_chr1-1_0035_mature [Golgi] -> PAS_chr1-1_0035_folding [cytoplasm]

5146. sec_Rer1p_Ret2p_Cop1p_Sec27p_Sec21p_Bet1p_complex_formation
   PAS_chr1-3_0161_folding [endoplasmic reticulum membrane] + PAS_chr1-3_0236_folding [endoplasmic reticulum membrane] + PAS_chr1-1_0294_folding [cytoplasm] + PAS_chr1-1_0181_folding [cytoplasm] + PAS_chr4_0225_folding [cytoplasm] + PAS_chr1-1_0035_folding [cytoplasm] -> sec_Rer1p_Ret2p_Cop1p_Sec27p_Sec21p_Bet1p_complex [Golgi membrane]

5147. PAS_chr1-1_0084_Post_translation_PSTA_sec_BIP_NEFS_complex
   13 H2O [cytoplasm] + 13 ATP [cytoplasm] + PAS_chr1-1_0084_translocate_3 [cytoplasm] -> 13 H+ [cytoplasm] + 13 Phosphate [cytoplasm] + 13 ADP [cytoplasm] + PAS_chr1-1_0084 [endoplasmic reticulum]

5148. PAS_chr1-1_0084_Signal peptidase
   H2O [cytoplasm] + PAS_chr1-1_0084_translocate_3 [cytoplasm] -> PAS_chr1-1_0084 [endoplasmic reticulum] + PAS_chr1-1_0084_sp [endoplasmic reticulum]

5149. PAS_chr1-1_0084_export sp to cytosol
   PAS_chr1-1_0084_sp [endoplasmic reticulum] -> PAS_chr1-1_0084_sp [cytoplasm]

5150. PAS chr1-1 0084 OG M1 ERADM sec Sbh1p Sss1p Ssh1p Cdc48p Ubx2p Ufd1p Npl4p complex
   8 Ubiquitin_for_Transfer [cytoplasm] + PAS_chr1-1_0084_OG_M1_misf_G5 [endoplasmic reticulum] -> 8 Ubiquitin [cytoplasm] + PAS_chr1-1_0084_OG_M1_misf_G6 [cytoplasm]

5151. PAS chr1-1 0084 OG M1 ERAD sec Dsk2p Rad23p Png1p Uba1p complex
   PAS_chr1-1_0084_OG_M1_misf_G6 [cytoplasm] -> 2 D-Mannose [endoplasmic reticulum] + PAS_chr1-1_0084_misfolding [cytoplasm]

5152. PAS_chr1-1_0084_OG_M1_COPII_common_ERGLA_Sec12p_Sar1p_Sec23p_Sec24p_Erv29p COPII formation
   PAS_chr1-1_0084_OG_M1_COP_coated [endoplasmic reticulum] -> PAS_chr1-1_0084_OG_M1_COP_coated [cytoplasm]

5153. PAS_chr1-1_0084_OG_M1_COPII_common_ERGLA_Ypt1p_Uso1p_bug1p_Bet3p_Bet5p_Trs20p_Trs23p_Trs31p_Trs33p COPII fusion
   H2O [cytoplasm] + GTP [cytoplasm] + PAS_chr1-1_0084_OG_M1_COP_coated [cytoplasm] -> H+ [cytoplasm] + Phosphate [cytoplasm] + GDP [cytoplasm] + PAS_chr1-1_0084_OG_M1 [Golgi]

5154. PAS chr1-1 0084 OG M1 GOG G1 mature GLER COPI formation Arf1p Gea2p Rer1p Erd2p Cop1p Sec26p Sec27p Sec21p Ret2p Sec28p Ret3p
   2 H2O [cytoplasm] + 2 GTP [cytoplasm] + PAS_chr1-1_0084_OG_M1_GOG_G1_mature [Golgi] -> 2 H+ [cytoplasm] + 2 Phosphate [cytoplasm] + 2 GDP [cytoplasm] + PAS_chr1-1_0084_OG_M1_GOG_G1_mature_COPI_G1 [cytoplasm]

5155. PAS chr1-1 0084 OG M1 GOG G1 mature GLER COPI uncoating and fission Rer1p Ret2p Cop1p Sec27p Sec21p Bet1p
   PAS_chr1-1_0084_OG_M1_GOG_G1_mature_COPI_G1 [cytoplasm] -> PAS_chr1-1_0084_mature [endoplasmic reticulum]

5156. PAS_chr1-1_0084_OG_M1_GOG_G1_mature_GLER3_final demand
   PAS_chr1-1_0084_mature [endoplasmic reticulum] -> PAS_chr1-1_0084_folding [endoplasmic reticulum membrane]

5157. PAS_chr1-1_0123_Post_translation_PSTA_sec_BIP_NEFS_complex
   24 H2O [cytoplasm] + 24 ATP [cytoplasm] + PAS_chr1-1_0123_translocate_3 [cytoplasm] -> 24 H+ [cytoplasm] + 24 Phosphate [cytoplasm] + 24 ADP [cytoplasm] + PAS_chr1-1_0123 [endoplasmic reticulum]

5158. PAS_chr1-1_0123_Signal peptidase
   H2O [cytoplasm] + PAS_chr1-1_0123_translocate_3 [cytoplasm] -> PAS_chr1-1_0123 [endoplasmic reticulum] + PAS_chr1-1_0123_sp [endoplasmic reticulum]

5159. PAS_chr1-1_0123_export sp to cytosol
   PAS_chr1-1_0123_sp [endoplasmic reticulum] -> PAS_chr1-1_0123_sp [cytoplasm]

5160. PAS chr1-1 0123 OG M1 M9 ERADM sec Sbh1p Sss1p Ssh1p Cdc48p Ubx2p Ufd1p Npl4p complex
   8 Ubiquitin_for_Transfer [cytoplasm] + PAS_chr1-1_0123_OG_M1_M9_misf_G5 [endoplasmic reticulum] -> 8 Ubiquitin [cytoplasm] + PAS_chr1-1_0123_OG_M1_M9_misf_G6 [cytoplasm]

5161. PAS chr1-1 0123 OG M1 M9 ERAD sec Dsk2p Rad23p Png1p Uba1p complex
   PAS_chr1-1_0123_OG_M1_M9_misf_G6 [cytoplasm] -> 4 N-Acetyl-D-glucosamine 1-phosphate [cytoplasm] + 15 D-Mannose [endoplasmic reticulum] + PAS_chr1-1_0123_misfolding [cytoplasm]

5162. PAS_chr1-1_0123_OG_M1_M8_COPII_common_ERGLA_Sec12p_Sar1p_Sec23p_Sec24p_Erv29p COPII formation
   PAS_chr1-1_0123_OG_M1_M8_COP_coated [endoplasmic reticulum] -> PAS_chr1-1_0123_OG_M1_M8_COP_coated [cytoplasm]

5163. PAS_chr1-1_0123_OG_M1_M8_COPII_common_ERGLA_Ypt1p_Uso1p_bug1p_Bet3p_Bet5p_Trs20p_Trs23p_Trs31p_Trs33p COPII fusion
   H2O [cytoplasm] + GTP [cytoplasm] + PAS_chr1-1_0123_OG_M1_M8_COP_coated [cytoplasm] -> H+ [cytoplasm] + Phosphate [cytoplasm] + GDP [cytoplasm] + PAS_chr1-1_0123_OG_M1_M8 [Golgi]

5164. PAS chr1-1 0123 OG M1 M8 GNG G4 GOG G1 mature GLER COPI formation Arf1p Gea2p Rer1p Erd2p Cop1p Sec26p Sec27p Sec21p Ret2p Sec28p Ret3p
   2 H2O [cytoplasm] + 2 GTP [cytoplasm] + PAS_chr1-1_0123_OG_M1_M8_GNG_G4_GOG_G1_mature [Golgi] -> 2 H+ [cytoplasm] + 2 Phosphate [cytoplasm] + 2 GDP [cytoplasm] + PAS_chr1-1_0123_OG_M1_M8_GNG_G4_GOG_G1_mature_COPI_G1 [cytoplasm]

5165. PAS chr1-1 0123 OG M1 M8 GNG G4 GOG G1 mature GLER COPI uncoating and fission Rer1p Ret2p Cop1p Sec27p Sec21p Bet1p
   PAS_chr1-1_0123_OG_M1_M8_GNG_G4_GOG_G1_mature_COPI_G1 [cytoplasm] -> PAS_chr1-1_0123_mature [endoplasmic reticulum]

5166. PAS_chr1-1_0123_OG_M1_M8_GNG_G4_GOG_G1_mature_GLER3_final demand
   PAS_chr1-1_0123_mature [endoplasmic reticulum] -> PAS_chr1-1_0123_folding [endoplasmic reticulum membrane]

5167. PAS_chr1-1_0237 Signal peptidase
   H2O [cytoplasm] + PAS_chr1-1_0237_translocate_3 [cytoplasm] -> PAS_chr1-1_0237 [endoplasmic reticulum] + PAS_chr1-1_0237_sp [endoplasmic reticulum]

5168. PAS_chr1-1_0237_export sp to cytosol
   PAS_chr1-1_0237_sp [endoplasmic reticulum] -> PAS_chr1-1_0237_sp [cytoplasm]

5169. PAS_chr1-1_0237_Survaliancecplx formation of misfoled protein_Yos9p_Hrd1p_Hrd3p
   8 Ubiquitin_for_Transfer [cytoplasm] + PAS_chr1-1_0237_misf_G5 [endoplasmic reticulum] -> 8 Ubiquitin [cytoplasm] + PAS_chr1-1_0237_misf_G6 [cytoplasm]

5170. PAS_chr1-1_0237_COPII_common_ERGLA_Sec12p_Sar1p_Sec23p_Sec24p_Erv29p COPII formation
   PAS_chr1-1_0237_COP_coated [endoplasmic reticulum] -> PAS_chr1-1_0237_COP_coated [cytoplasm]

5171. PAS_chr1-1_0237_COPII_common_ERGLA_Ypt1p_Uso1p_Bet3p_Bet5p_Trs20p_Trs23p_Trs31p_Trs33p COPII fusion
   H2O [cytoplasm] + GTP [cytoplasm] + PAS_chr1-1_0237_COP_coated [cytoplasm] -> H+ [cytoplasm] + Phosphate [cytoplasm] + GDP [cytoplasm] + PAS_chr1-1_0237 [Golgi]

5172. PAS chr1-1 0237 mature GLER COPI formation Arf1p Gea2p Rer1p Erd2p Cop1p Sec26p Sec27p Sec21p Ret2p Sec28p Ret3p
   2 H2O [cytoplasm] + 2 GTP [cytoplasm] + PAS_chr1-1_0237_mature [Golgi] -> 2 H+ [cytoplasm] + 2 Phosphate [cytoplasm] + 2 GDP [cytoplasm] + PAS_chr1-1_0237_mature_COPI_G1 [cytoplasm]

5173. PAS chr1-1 0237 mature GLER COPI uncoating and fission Rer1p Ret2p Cop1p Sec27p Sec21p Bet1p
   PAS_chr1-1_0237_mature_COPI_G1 [cytoplasm] -> PAS_chr1-1_0237_mature [endoplasmic reticulum]

5174. PAS_chr1-1_0437_Post_translation_PSTA_sec_BIP_NEFS_complex
   6 H2O [cytoplasm] + 6 ATP [cytoplasm] + PAS_chr1-1_0437_translocate_3 [cytoplasm] -> 6 H+ [cytoplasm] + 6 Phosphate [cytoplasm] + 6 ADP [cytoplasm] + PAS_chr1-1_0437 [endoplasmic reticulum]

5175. PAS_chr1-1_0437_Signal peptidase
   H2O [cytoplasm] + PAS_chr1-1_0437_translocate_3 [cytoplasm] -> PAS_chr1-1_0437 [endoplasmic reticulum] + PAS_chr1-1_0437_sp [endoplasmic reticulum]

5176. PAS_chr1-1_0437_export sp to cytosol
   PAS_chr1-1_0437_sp [endoplasmic reticulum] -> PAS_chr1-1_0437_sp [cytoplasm]

5177. PAS chr1-1 0437 GPI G6 ERADM sec Sbh1p Sss1p Ssh1p Cdc48p Ubx2p Ufd1p Npl4p complex
   8 Ubiquitin_for_Transfer [cytoplasm] + PAS_chr1-1_0437_GPI_G6_misf_G5 [endoplasmic reticulum] -> 8 Ubiquitin [cytoplasm] + PAS_chr1-1_0437_GPI_G6_misf_G6 [cytoplasm]

5178. PAS_chr1-1_0437_GPI_G6_COPII_GPI_ERGLB_Sec13p_Sec31p_Sec16p_Sed4p_Sec5p_Sec17p COPII formation
   PAS_chr1-1_0437_GPI_G6_GPI_G1_COP [endoplasmic reticulum] -> PAS_chr1-1_0437_GPI_G6_GPI_G2_COP [cytoplasm]

5179. PAS_chr1-1_0437_GPI_G6_COPII_GPI_ERGLB_Ypt1p_Uso1p_Bet3p_Bet5p_Trs20p_Trs23p_Trs31p_Trs33p_complex COPII fusion
   H2O [cytoplasm] + GTP [cytoplasm] + PAS_chr1-1_0437_GPI_G6_GPI_G2_COP [cytoplasm] -> H+ [cytoplasm] + Phosphate [cytoplasm] + GDP [cytoplasm] + PAS_chr1-1_0437_GPI_G6 [Golgi]

5180. PAS chr1-1 0437 GPI G6 mature GLER COPI formation Arf1p Gea2p Rer1p Erd2p Cop1p Sec26p Sec27p Sec21p Ret2p Sec28p Ret3p
   2 H2O [cytoplasm] + 2 GTP [cytoplasm] + PAS_chr1-1_0437_GPI_G6_mature [Golgi] -> 2 H+ [cytoplasm] + 2 Phosphate [cytoplasm] + 2 GDP [cytoplasm] + PAS_chr1-1_0437_GPI_G6_mature_COPI_G1 [cytoplasm]

5181. PAS chr1-1 0437 GPI G6 mature GLER COPI uncoating and fission Rer1p Ret2p Cop1p Sec27p Sec21p Bet1p
   PAS_chr1-1_0437_GPI_G6_mature_COPI_G1 [cytoplasm] -> PAS_chr1-1_0437_mature [endoplasmic reticulum]

5182. PAS_chr1-1_0437_GPI_G6_mature_GLER3_final demand
   PAS_chr1-1_0437_mature [endoplasmic reticulum] -> PAS_chr1-1_0437_folding [endoplasmic reticulum membrane]

Subsystem: Transport